One subsystem of KBase model GCF_000439435.1, a genome-scale metabolic model of Spiroplasma taiwanense CT-1: 4 reactions and 1 gene.
The model file names no subsystems; reactions are grouped by the subsystem or pathway that their identifiers have in BiGG, VMH, KEGG or MetaCyc, so a group may be only a fragment of its pathway.

1. 2C-methyl-D-erythritol 2,4 cyclodiphosphate dehydratase
   NADH + H+ + 2-C-methyl-D-erythritol2-4-cyclodiphosphate -> H2O + NAD + 1-Hydroxy-2-methyl-2-butenyl 4-diphosphate  (cytosol)
   Genes: STAIW_RS01390

2. thiazole phosphate synthesis
   ATP + L-Tyrosine + L-Cysteine + 1-deoxy-D-xylulose5-phosphate -> H2O + CO2 + PPi + AMP + L-Alanine + 2 H+ + 4-Methyl-5--2-phosphoethyl-thiazole + 4-Hydroxy-benzylalcohol  (cytosol)

3. S-adenosylmethione:2-demethylmenaquinone methyltransferase
   S-Adenosyl-L-methionine + 2-Demethylmenaquinone 8 -> S-Adenosyl-homocysteine + H+ + Menaquinone 8  (cytosol)

4. protoporphyrinogen oxidase (anaerobic), EC 1.3.3.4
   3 Fumarate + ProtoporphyrinogenIX -> 3 Succinate + Protoporphyrin  (cytosol)

Subsystem: Cofactor and Prosthetic Group Biosynthesis